Porphyrin and chlorophyll metabolism in an organism or community that the file does not name
Subsystem of ecore (jotech/gapseq), a genome-scale metabolic model of an organism or community that the file does not name. It holds 13 reactions.
The model file names no subsystems; reactions are grouped by the subsystem or pathway that their identifiers have in BiGG, VMH, KEGG or MetaCyc, so a group may be only a fragment of its pathway.

1. 5-aminolevulinate hydro-lyase (adding 5-aminolevulinate and cyclizing; porphobilinogen-forming) (rxn00029_c0), EC 4.2.1.24
   2 5-Aminolevulinate => 2 H2O + H+ + Porphobilinogen  (cytosol)
   KEGG R00036; MetaNetX MNXR103095

2. porphobilinogen:(4-[2-carboxyethyl]-3-[carboxymethyl]pyrrol-2-yl)methyltransferase (hydrolysing) (rxn00060_c0), EC 2.5.1.61, 4.3.1.8
   H2O + 4 Porphobilinogen => 4 NH3 + Hydroxymethylbilane  (cytosol)
   KEGG R00084; MetaNetX MNXR100658

3. Hydroxymethylbilane hydro-lyase(cyclizing) (rxn02264_c0), EC 4.2.1.75
   Hydroxymethylbilane <=> H2O + UroporphyrinogenIII  (cytosol)
   KEGG R03165; MetaNetX MNXR105139

4. S-Adenosyl-L-methionine:uroporphyrin-III C-methyltransferase (rxn02287_c0), EC 2.1.1.107
   2 S-Adenosyl-L-methionine + UroporphyrinogenIII <=> H+ + 2 S-Adenosyl-homocysteine + Precorrin 2  (cytosol)
   KEGG R03194; MetaNetX MNXR105137

5. Uroporphyrinogen-III carboxy-lyase (rxn02288_c0), EC 4.1.1.37
   4 H+ + UroporphyrinogenIII => 4 CO2 + CoproporphyrinogenIII  (cytosol)
   KEGG R03197; MetaNetX MNXR105140

6. S-Adenosyl-L-methionine:uroporphyrin-III C-methyltransferase (rxn02056_c0), EC 4.99.1.4
   Fe2+ + Sirohydrochlorin => 2 H+ + Siroheme  (cytosol)
   KEGG R02864; MetaNetX MNXR104375

7. Protoporphyrinogen-IX:oxygen oxidoreductase (rxn02304_c0), EC 1.3.3.4
   3 O2 + 2 ProtoporphyrinogenIX => 6 H2O + 2 Protoporphyrin  (cytosol)

8. protoheme ferro-lyase (protoporphyrin-forming) (rxn00224_c0), EC 4.99.1.1
   Fe2+ + Protoporphyrin <=> 2 H+ + Heme  (cytosol)

9. Nicotinate-nucleotide:dimethylbenzimidazole phospho-D-ribosyltransferase (rxn02897_c0), EC 2.4.2.21
   Dimethylbenzimidazole + Nicotinate ribonucleotide <=> H+ + Niacin + alpha-Ribazole 5'-phosphate  (cytosol)
   KEGG R04148; MetaNetX MNXR101979

10. alpha-ribazole 5-phosphate phosphatase (rxn03150_c0), EC 3.1.3.73
   H2O + alpha-Ribazole 5'-phosphate => Phosphate + alpha-Ribazole  (cytosol)
   KEGG R04594; MetaNetX MNXR104116

11. Adenosylcobalamin 5'-phosphate synthase (rxn03538_c0), EC 2.7.8.26
   alpha-Ribazole + Adenosylcobinamide-GDP <=> H+ + Calomide + GMP  (cytosol)
   KEGG R05223; MetaNetX MNXR95469

12. Adenosyl cobinamide kinase (rxn03536_c0), EC 2.7.1.156
   ATP + Adenosyl cobinamide => ADP + H+ + Adenosyl cobinamide phosphate  (cytosol)
   KEGG R05221; MetaNetX MNXR95465

13. Adenosyl cobinamide phosphate guanyltransferase (rxn03537_c0), EC 2.7.7.62
   GTP + Adenosyl cobinamide phosphate <=> PPi + Adenosylcobinamide-GDP  (cytosol)
   KEGG R05222; MetaNetX MNXR95216